28449.59 (emmamglass/PATHGENN): Nitrotoluene degradation
Organism: Neisseria subflava
3 reactions and 3 genes.
The model file names no subsystems; reactions are grouped by the subsystem or pathway that their identifiers have in BiGG, VMH, KEGG or MetaCyc, so a group may be only a fragment of its pathway.
The model names genes by KEGG entries, such as mrs:Murru_2698. These are probably homologs, not this organism's own genes.

1. rxn07804, EC 1.-.-.-
   Trinitrotoluene + 2 NADPH + 2 H+ <=> 4-Hydroxylamino-2,6-dinitrotoluene + H2O + 2 NADP  (cytosol)
   Genes: mrs:Murru_2698 or koa:H3L93_01265 or psac:PSM36_1786

2. rxn07807, EC 1.-.-.-
   2 NADH + 2 H+ + Trinitrotoluene <=> H2O + 2 NAD + 4-Hydroxylamino-2,6-dinitrotoluene  (cytosol)
   Genes: mrs:Murru_2698 or koa:H3L93_01265 or psac:PSM36_1786

3. rxn07832, EC 1.-.-.-
   2 NADH + 2 H+ + Trinitrotoluene <=> 2-Hydroxylamino-4,6-dinitrotoluene + H2O + 2 NAD  (cytosol)
   Genes: mrs:Murru_2698 or koa:H3L93_01265 or psac:PSM36_1786